filtered-Reactions.tbl (DriesClose/Validation-PaRMMoSaHN): coenzyme M biosynthesis II
Organism: an organism or community that the file does not name
7 reactions and 1 gene.

- 2-Oxoglutarate + L-Aspartate ⇌ L-Glutamate + Oxaloacetate in the cytosol. L-Aspartate:2-oxoglutarate aminotransferase (EC 2.6.1.1), encoded by KMAKEL_08250.
- 2-Oxoglutarate + L-Phenylalanine ⇌ L-Glutamate + Phenylpyruvate in the cytosol. L-Phenylalanine:2-oxoglutarate aminotransferase (EC 2.6.1.1, 2.6.1.57, 2.6.1.27), encoded by KMAKEL_08250.
- 2-Oxoglutarate + L-Tyrosine ⇌ L-Glutamate + p-hydroxyphenylpyruvate in the cytosol. L-Tyrosine:2-oxoglutarate aminotransferase (EC 2.6.1.1), encoded by KMAKEL_08250.
- 2-Oxoglutarate + L-Cysteine ⇌ L-Glutamate + Mercaptopyruvate in the cytosol. L-Cysteine:2-oxoglutarate aminotransferase (EC 2.6.1.1), encoded by KMAKEL_08250.
- 2-Oxoglutarate + L-Cysteate ⇌ L-Glutamate + 3-Sulfopyruvate in the cytosol. L-Cysteate:2-oxoglutarate aminotransferase (EC 2.6.1.1), encoded by KMAKEL_08250.
- 2-Oxoglutarate + 3-Sulfinoalanine ⇌ L-Glutamate + 3-Sulfinopyruvate in the cytosol. 3-Sulfino-L-alanine:2-oxoglutarate aminotransferase (EC 2.6.1.1), encoded by KMAKEL_08250.
- 2-Oxoglutarate + (2S,4R)-2-amino-4-hydroxypentanedioate ⇌ L-Glutamate + (2R)-2-hydroxy-4-oxopentanedioate in the cytosol. L-erythro-4-Hydroxyglutamate:2-oxoglutarate aminotransferase (EC 2.6.1.1), encoded by KMAKEL_08250.